ecModel (SysBioChalmers/EnzymeConstrained_humanModels): Eicosanoid metabolism
Organism: Homo sapiens
48 reactions and 35 genes.
The model file names no subsystems; reactions are grouped by the subsystem or pathway that their identifiers have in BiGG, VMH, KEGG or MetaCyc, so a group may be only a fragment of its pathway.

- arachidonate [cytosol] + O2 [cytosol] + 6.03865e-06 prot_O75342 [extracellular] => 12(R)-HPETE [cytosol]. (No1), encoded by ALOX12B.
- GSH [endoplasmic reticulum] + leukotriene A4 [endoplasmic reticulum] + 2.31481e-05 prot_Q16873 [extracellular] => leukotriene C4 [endoplasmic reticulum]. (No1), encoded by LTC4S.
- H2O + leukotriene C4 => pmet_HMR_8548 in the endoplasmic reticulum. (arm), encoded by GGT5 or GGT1 or GGT7 or GGT6.
- arachidonate [endoplasmic reticulum] + H+ [endoplasmic reticulum] + NADPH [endoplasmic reticulum] + O2 [endoplasmic reticulum] + 2.17865e-05 prot_P24903 [extracellular] => 12-hydroxy-arachidonate [endoplasmic reticulum] + H2O [endoplasmic reticulum] + NADP+ [endoplasmic reticulum]. (No1), encoded by CYP2F1.
- arachidonate [endoplasmic reticulum] + H+ [endoplasmic reticulum] + NADPH [endoplasmic reticulum] + O2 [endoplasmic reticulum] + 2.17865e-05 prot_P98187 [extracellular] => 18-hydroxy-arachidonate [endoplasmic reticulum] + H2O [endoplasmic reticulum] + NADP+ [endoplasmic reticulum]. (No1), encoded by CYP4F8.
- arachidonate [endoplasmic reticulum] + H+ [endoplasmic reticulum] + NADPH [endoplasmic reticulum] + O2 [endoplasmic reticulum] + 2.17865e-05 prot_Q9HCS2 [extracellular] => 10-HETE [endoplasmic reticulum] + H2O [endoplasmic reticulum] + NADP+ [endoplasmic reticulum]. (No1), encoded by CYP4F12.
- arachidonate + H+ + NADPH + 2 O2 => pmet_HMR_8557 in the cytosol. (arm), encoded by PTGS2 or PTGS1.
- arachidonate + H+ + NADPH + 2 O2 => pmet_HMR_8558 in the endoplasmic reticulum. (arm), encoded by PTGS2 or PTGS1.
- prostaglandin D2 => pmet_HMR_8559 in the endoplasmic reticulum. (arm), encoded by PTGDS or HPGDS.
- prostaglandin E2 => pmet_HMR_8560 in the endoplasmic reticulum. (arm), encoded by PTGES3 or PTGES2 or PTGES.
- H+ [cytosol] + NADPH [cytosol] + prostaglandin E2 [cytosol] + 1.55183e-06 prot_P16152 [extracellular] => NADP+ [cytosol] + prostaglandin F2alpha [cytosol]. Carbonyl Reductase [NADPH] 1 (No1), encoded by CBR1.
- NAD+ [cytosol] + prostaglandin F2alpha [cytosol] + 5.91017e-06 prot_P15428 [extracellular] => H+ [cytosol] + NADH [cytosol] + 15-Keto-Prostaglandin F2A [cytosol]. Formation of 15-Keto-Prostaglandin F2A (No1), encoded by HPGD.
- H+ [cytosol] + NADH [cytosol] + 15-Keto-Prostaglandin F2A [cytosol] + 5.55556e-06 prot_P15428 [extracellular] => NAD+ [cytosol] + prostaglandin F2alpha [cytosol]. Formation of 15-Keto-Prostaglandin F2A (reversible) (No1), encoded by HPGD.
- 6,7-dihydro-5-oxo-12-epi-LTB4 + ATP + CoA => pmet_RE3335M in the mitochondria. Long-Chain-Fatty-Acid- Coenzyme A Ligase (arm), encoded by ACSL4 or ACSL3 or ACSL1 or ACSL6 or ACSL5.
- 6,7-dihydro-5-oxo-12-epi-LTB4 + ATP + CoA => pmet_RE3335R in the endoplasmic reticulum. Long-Chain-Fatty-Acid- Coenzyme A Ligase (arm), encoded by ACSL4 or ACSL3 or SLC27A2 or ACSL1 or ACSL6 or ACSL5.
- 6,7-dihydro-5-oxo-12-epi-LTB4 + ATP + CoA => pmet_RE3335X in the peroxisome. Long-Chain-Fatty-Acid- Coenzyme A Ligase (arm), encoded by ACSL4 or ACSL3 or SLC27A2 or ACSL1 or ACSL6 or ACSL5.
- 6,7-dihydro-5-oxo-12-epi-LTB4 + ATP + CoA => pmet_RE3345M in the mitochondria. Long-Chain-Fatty-Acid- Coenzyme A Ligase (arm), encoded by ACSL4 or ACSL3 or ACSL1 or ACSL6 or ACSL5.
- 6,7-dihydro-5-oxo-12-epi-LTB4 + ATP + CoA => pmet_RE3345R in the endoplasmic reticulum. Long-Chain-Fatty-Acid- Coenzyme A Ligase (arm), encoded by ACSL4 or ACSL3 or SLC27A2 or ACSL1 or ACSL6 or ACSL5.
- 6,7-dihydro-5-oxo-12-epi-LTB4 + ATP + CoA => pmet_RE3345X in the peroxisome. Long-Chain-Fatty-Acid- Coenzyme A Ligase (arm), encoded by ACSL4 or ACSL3 or SLC27A2 or ACSL1 or ACSL6 or ACSL5.
- H+ + NADPH + O2 + 10,11-dihydro-12-epi-LTB4 => pmet_RE3434R in the endoplasmic reticulum. Leukotriene-B4 20-Monooxygenase (arm), encoded by CYP4F22 or CYP4F2 or CYP4F3.
- 10,11-dihydro-12-epi-LTB4 + ATP + CoA => pmet_RE3446M in the mitochondria. Long-Chain-Fatty-Acid- Coenzyme A Ligase (arm), encoded by ACSL4 or ACSL3 or ACSL1 or ACSL6 or ACSL5.
- ATP + CoA + 10,11-dihydro-12-epi-LTB4 => pmet_RE3446R in the endoplasmic reticulum. Long-Chain-Fatty-Acid- Coenzyme A Ligase (arm), encoded by ACSL4 or ACSL3 or SLC27A2 or ACSL1 or ACSL6 or ACSL5.
- 10,11-dihydro-12-epi-LTB4 + ATP + CoA => pmet_RE3446X in the peroxisome. Long-Chain-Fatty-Acid- Coenzyme A Ligase (arm), encoded by ACSL4 or ACSL3 or SLC27A2 or ACSL1 or ACSL6 or ACSL5.
- O2 + omega-COOH-dinor-LTE4-CoA => pmet_RE3580X in the peroxisome. Acyl Coenzyme A Oxidase (arm), encoded by ACAA1 or ACOX3 or ACOX1 or ACOX2.
- 18-COOH-(15E)-dinor-LTE4-CoA => pmet_RE3582X in the peroxisome. Dodecenoyl Coenzyme A Isomerase (arm), encoded by EHHADH or ECI2.
- glutamate + LTD4 => pmet_HMR_8548_REV in the endoplasmic reticulum. (reversible) (arm), encoded by GGT5 or GGT1 or GGT7 or GGT6.
- prostaglandin H2 => pmet_HMR_8559_REV in the endoplasmic reticulum. (reversible) (arm), encoded by PTGDS or HPGDS.
- prostaglandin H2 => pmet_HMR_8560_REV in the endoplasmic reticulum. (reversible) (arm), encoded by PTGES3 or PTGES2 or PTGES.
- 5-oxo-12(R)-hydroxy-eicosa-(8E,10E,14Z)-trienoyl-CoA + AMP + PPi => pmet_RE3335M_REV in the mitochondria. Long-Chain-Fatty-Acid- Coenzyme A Ligase (reversible) (arm), encoded by ACSL4 or ACSL3 or ACSL1 or ACSL6 or ACSL5.
- 5-oxo-12(R)-hydroxy-eicosa-(8E,10E,14Z)-trienoyl-CoA + AMP + PPi => pmet_RE3335R_REV in the endoplasmic reticulum. Long-Chain-Fatty-Acid- Coenzyme A Ligase (reversible) (arm), encoded by ACSL4 or ACSL3 or SLC27A2 or ACSL1 or ACSL6 or ACSL5.
- 5-oxo-12(R)-hydroxy-eicosa-(8E,10E,14Z)-trienoyl-CoA + AMP + PPi => pmet_RE3335X_REV in the peroxisome. Long-Chain-Fatty-Acid- Coenzyme A Ligase (reversible) (arm), encoded by ACSL4 or ACSL3 or SLC27A2 or ACSL1 or ACSL6 or ACSL5.
- 5-oxo-12(S)-hydroxy-eicosa-(8E,10E,14Z)-trienoyl-CoA + AMP + PPi => pmet_RE3345M_REV in the mitochondria. Long-Chain-Fatty-Acid- Coenzyme A Ligase (reversible) (arm), encoded by ACSL4 or ACSL3 or ACSL1 or ACSL6 or ACSL5.
- 5-oxo-12(S)-hydroxy-eicosa-(8E,10E,14Z)-trienoyl-CoA + AMP + PPi => pmet_RE3345R_REV in the endoplasmic reticulum. Long-Chain-Fatty-Acid- Coenzyme A Ligase (reversible) (arm), encoded by ACSL4 or ACSL3 or SLC27A2 or ACSL1 or ACSL6 or ACSL5.
- 5-oxo-12(S)-hydroxy-eicosa-(8E,10E,14Z)-trienoyl-CoA + AMP + PPi => pmet_RE3345X_REV in the peroxisome. Long-Chain-Fatty-Acid- Coenzyme A Ligase (reversible) (arm), encoded by ACSL4 or ACSL3 or SLC27A2 or ACSL1 or ACSL6 or ACSL5.
- 10,11-dihydro-LTB4-CoA + AMP + PPi => pmet_RE3446M_REV in the mitochondria. Long-Chain-Fatty-Acid- Coenzyme A Ligase (reversible) (arm), encoded by ACSL4 or ACSL3 or ACSL1 or ACSL6 or ACSL5.
- 10,11-dihydro-LTB4-CoA + AMP + PPi => pmet_RE3446R_REV in the endoplasmic reticulum. Long-Chain-Fatty-Acid- Coenzyme A Ligase (reversible) (arm), encoded by ACSL4 or ACSL3 or SLC27A2 or ACSL1 or ACSL6 or ACSL5.
- 10,11-dihydro-LTB4-CoA + AMP + PPi => pmet_RE3446X_REV in the peroxisome. Long-Chain-Fatty-Acid- Coenzyme A Ligase (reversible) (arm), encoded by ACSL4 or ACSL3 or SLC27A2 or ACSL1 or ACSL6 or ACSL5.
- 16e-18-oxo-18-CoA-dinor-LTE4 => pmet_RE3582X_REV in the peroxisome. Dodecenoyl Coenzyme A Isomerase (reversible) (arm), encoded by EHHADH or ECI2.
- 5(S)-HpEPE + 2 H+ => 5(S)-HEPE + H2O in the cytosol. RE3493C (EC 1.3.3.6), encoded by CBR1 or CBR3.
- 5(S)-HEPE + H2O => 5(S)-HpEPE + 2 H+ in the cytosol. RE3493C (reversible) (EC 1.3.3.6), encoded by CBR1 or CBR3.
- (13E)-11alpha-hydroxy-9,15-dioxoprost-13-enoate [cytosol] + H+ [cytosol] + NADPH [cytosol] + 1.55183e-06 prot_P16152 [extracellular] => NADP+ [cytosol] + prostaglandin E1 [cytosol]. (No1), encoded by CBR1.
- NADP+ [cytosol] + prostaglandin E1 [cytosol] + 1.14312e-06 prot_P16152 [extracellular] => (13E)-11alpha-hydroxy-9,15-dioxoprost-13-enoate [cytosol] + H+ [cytosol] + NADPH [cytosol]. (reversible) (No1), encoded by CBR1.
- 6-trans-12-epi-LTB4 [mitochondria] + NADP+ [mitochondria] + 1.14312e-06 prot_Q9BTZ2 [extracellular] => 5-oxo-(6E)-12-epi-LTB4 [mitochondria] + H+ [mitochondria] + NADPH [mitochondria]. Carbonyl Reductase (NADPH) (No1), encoded by DHRS4.
- 5-oxo-(6E)-12-epi-LTB4 [mitochondria] + H+ [mitochondria] + NADPH [mitochondria] + 1.55183e-06 prot_Q9BTZ2 [extracellular] => 6-trans-12-epi-LTB4 [mitochondria] + NADP+ [mitochondria]. Carbonyl Reductase (NADPH) (reversible) (No1), encoded by DHRS4.
- 6-trans-12-epi-LTB4 [peroxisome] + NADP+ [peroxisome] + 1.14312e-06 prot_Q9BTZ2 [extracellular] => 5-oxo-(6E)-12-epi-LTB4 [peroxisome] + H+ [peroxisome] + NADPH [peroxisome]. Carbonyl Reductase (NADPH) (No1), encoded by DHRS4.
- 5-oxo-(6E)-12-epi-LTB4 [peroxisome] + H+ [peroxisome] + NADPH [peroxisome] + 1.55183e-06 prot_Q9BTZ2 [extracellular] => 6-trans-12-epi-LTB4 [peroxisome] + NADP+ [peroxisome]. Carbonyl Reductase (NADPH) (reversible) (No1), encoded by DHRS4.
- 6,7-dihydro-5-oxo-12-epi-LTB4 [cytosol] + ATP [cytosol] + CoA [cytosol] + 0.00957854 prot_Q9UKU0 [extracellular] => 5-oxo-12(S)-hydroxy-eicosa-(8E,10E,14Z)-trienoyl-CoA [cytosol] + AMP [cytosol] + PPi [cytosol]. Long-Chain-Fatty-Acid- Coenzyme A Ligase (No1), encoded by ACSL6.
- 5-oxo-12(S)-hydroxy-eicosa-(8E,10E,14Z)-trienoyl-CoA [cytosol] + AMP [cytosol] + PPi [cytosol] + 0.000231481 prot_Q9UKU0 [extracellular] => 6,7-dihydro-5-oxo-12-epi-LTB4 [cytosol] + ATP [cytosol] + CoA [cytosol]. Long-Chain-Fatty-Acid- Coenzyme A Ligase (reversible) (No1), encoded by ACSL6.